Aminoacyl-tRNA biosynthesis in Campylobacter jejuni subsp. jejuni serotype O:6 (strain 81116 / NCTC 11828)
Subsystem of Path2Models BMID000000141953, a genome-scale metabolic model of Campylobacter jejuni subsp. jejuni serotype O:6 (strain 81116 / NCTC 11828). It holds 23 reactions and 26 genes.
The model assigns no subsystems; reactions are grouped by the KEGG pathway of their KEGG reaction, so a group may be only a fragment of its pathway. Arrows are two-way because the pipeline did not curate directions.

1. selenophosphate:L-seryl-tRNASec selenium transferase (MNXR55909_i), EC 2.9.1.1
   H(+) + phosphate + L-selenocysteinyl-tRNA(Sec) ⇌ selenophosphate + L-seryl-tRNA(Sec)  (intracellular)
   Genes: C8J_1296

2. L-serine:tRNASec ligase (AMP-forming) (MNXR60695_i), EC 6.1.1.11
   H(+) + ATP + L-serine + tRNA(Sec) ⇌ diphosphate(3-) + AMP + L-seryl-tRNA(Sec)  (intracellular)
   Genes: C8J_0364

3. L-glutamate:tRNA(Glu) ligase (AMP-forming) (MNXR48752_i), EC 6.1.1.17, 6.1.1.24
   ATP + L-glutamate + tRNA(Glu) ⇌ diphosphate(3-) + AMP + L-glutamyl-tRNA(Glu)  (intracellular)
   Genes: C8J_0792 or C8J_1231

4. Glu-tRNA(Gln):L-glutamine amido-ligase(ADP-forming) (MNXR59559_i), EC 6.3.5.7
   H2O + ATP + L-glutamine zwitterion + L-glutamyl-tRNA(Glu) ⇌ 2 H(+) + ADP + L-glutamate + Gln-tRNA(Gln) + phosphate  (intracellular)
   Genes: C8J_0373 or C8J_1000 or C8J_1141

5. Asp-tRNA(Asn):L-glutamine amido-ligase (ADP-forming) (MNXR36000_i), EC 6.3.5.6
   H2O + ATP + L-glutamine zwitterion + L-aspartyl-tRNA(Asn) ⇌ 2 H(+) + ADP + L-glutamate + Asn-tRNA(Asn) + phosphate  (intracellular)
   Genes: C8J_0373 or C8J_1000 or C8J_1141

6. L-Isoleucine:tRNA(Ile) ligase (AMP-forming) (MNXR48610_i), EC 6.1.1.5
   H(+) + diphosphate(3-) + AMP + L-isoleucyl-tRNA(Ile) ⇌ L-isoleucine zwitterion + ATP + tRNA(Ile)  (intracellular)
   Genes: C8J_1002

7. L-Histidine:tRNA(His) ligase (AMP-forming) (MNXR48609_i), EC 6.1.1.21
   H(+) + diphosphate(3-) + AMP + L-histidyl-tRNA(His) ⇌ L-histidine zwitterion + ATP + tRNA(His)  (intracellular)
   Genes: C8J_0716

8. L-Phenylalanine:tRNA(Ala) ligase (AMP-forming) (MNXR48614_i), EC 6.1.1.20
   H(+) + diphosphate(3-) + AMP + L-phenylalanyl-tRNA(Phe) ⇌ ATP + tRNA(Phe) + L-phenylalanine  (intracellular)
   Genes: C8J_0833 or C8J_0834

9. L-Arginine:tRNA(Arg) ligase (AMP-forming) (MNXR48603_i), EC 6.1.1.19
   2 H(+) + diphosphate(3-) + AMP + Arg-tRNA(Arg) ⇌ ATP + L-argininium(1+) + tRNA(Arg)  (intracellular)
   Genes: C8J_1119

10. L-Cysteine:tRNA(Cys) ligase (AMP-forming) (MNXR55176_i), EC 6.1.1.16
   H(+) + ATP + L-cysteine zwitterion + tRNA(Cys) ⇌ diphosphate(3-) + AMP + L-cysteinyl-tRNA(Cys)  (intracellular)
   Genes: C8J_0753

11. glycine:tRNA(Gly) ligase (AMP-forming) (MNXR48608_i), EC 6.1.1.14
   H(+) + diphosphate(3-) + AMP + glycyl-tRNA(Gly) ⇌ glycine + ATP + tRNA(Gly)  (intracellular)
   Genes: C8J_0671 or C8J_1177

12. L-Aspartate:tRNA(Asp) ligase (AMP-forming) (MNXR55086_i), EC 6.1.1.12, 6.1.1.23
   ATP + L-aspartate(1-) + tRNA(Asp) ⇌ diphosphate(3-) + AMP + L-aspartyl-tRNA(Asn)  (intracellular)
   Genes: C8J_0599

13. L-Serine:tRNA(Ser) ligase (AMP-forming) (MNXR48615_i), EC 6.1.1.11
   H(+) + diphosphate(3-) + AMP + L-seryl-tRNA(Ser) ⇌ ATP + L-serine + tRNA(Ser)  (intracellular)
   Genes: C8J_0364

14. L-Methionine:tRNAMet ligase (AMP-forming) (MNXR48613_i), EC 6.1.1.10
   H(+) + diphosphate(3-) + AMP + Met-tRNA(Met) ⇌ ATP + L-methionine zwitterion + tRNA(Met)  (intracellular)
   Genes: C8J_0785

15. L-Valine:tRNAVal ligase (AMP-forming) (MNXR50045_i), EC 6.1.1.9
   H(+) + diphosphate(3-) + AMP + L-valyl-tRNA(Val) ⇌ L-valine zwitterion + ATP + tRNA(Val)  (intracellular)
   Genes: C8J_0726

16. L-Alanine:tRNA(Ala) ligase (AMP-forming) (MNXR39686_i), EC 6.1.1.7
   H(+) + diphosphate(3-) + AMP + Ala-tRNA(Ala) ⇌ ATP + L-alanine zwitterion + tRNA(Ala)  (intracellular)
   Genes: C8J_0470

17. L-Lysine:tRNALys ligase (AMP-forming) (MNXR55679_i), EC 6.1.1.6
   H(+) + ATP + L-lysinium(1+) + MNXM95609 ⇌ diphosphate(3-) + AMP + L-lysyl-tRNA(Lys)  (intracellular)
   Genes: C8J_0376

18. L-Leucine:tRNA(Leu) ligase (AMP-forming) (MNXR48611_i), EC 6.1.1.4
   H(+) + diphosphate(3-) + AMP + Leu-tRNA(Leu) ⇌ L-leucine zwitterion + ATP + tRNA(Leu)  (intracellular)
   Genes: C8J_1032

19. L-Threonine:tRNA(Thr) ligase (AMP-forming) (MNXR48616_i), EC 6.1.1.3
   H(+) + diphosphate(3-) + AMP + L-threonyl-tRNA(Thr) ⇌ L-threonine zwitterion + ATP + tRNA(Thr)  (intracellular)
   Genes: C8J_0195

20. L-Tryptophan -tRNA(Trp) ligase (AMP-forming) (MNXR48617_i), EC 6.1.1.2
   H(+) + diphosphate(3-) + AMP + L-tryptophyl-tRNA(Trp) ⇌ ATP + tRNA(Trp) + L-tryptophan zwitterion  (intracellular)
   Genes: C8J_0363

21. L-Tyrosine:tRNA(Tyr) ligase (AMP-forming) (MNXR39679_i), EC 6.1.1.1
   H(+) + diphosphate(3-) + AMP + L-tyrosyl-tRNA(Tyr) ⇌ ATP + L-tyrosine zwitterion + tRNA(Tyr)  (intracellular)
   Genes: C8J_1215

22. L-proline:tRNA(Pro) ligase (AMP-forming) (MNXR39691_i), EC 6.1.1.15
   H(+) + diphosphate(3-) + AMP + L-prolyl-tRNA(Pro) ⇌ L-proline + ATP + tRNA(Pro)  (intracellular)
   Genes: C8J_0504

23. 10-Formyltetrahydrofolate:L-methionyl-tRNA N-formyltransferase (MNXR55425_i), EC 2.1.2.9
   (6S)-5,6,7,8-tetrahydrofolate + N-formylmethionyl-tRNA(fMet) ⇌ 10-formyltetrahydrofolate(2-) + Met-tRNA(Met)  (intracellular)
   Genes: C8J_0091